One subsystem of AGORA2 Clostridium clostridioforme 2 1 49FAA, a genome-scale metabolic model of Clostridium clostridioforme 2 1 49FAA, version 2.01: 12 reactions and 29 genes.

1. alpha-amino acid:NADP+ oxidoreductase (deaminating)
   alpha-Amino acid + H2O + NADP+ ⇌ 2-Oxocarboxylate + NADPH + Ammonium  (cytosol)
   Genes: WP_003525383.1

2. Amide hydrolase
   Amide + H2O ⇌ R total + Ammonium  (cytosol)
   Genes: (HMPREF9467_RS20760 or HMPREF9467_RS01370 or HMPREF9467_RS00520 or HMPREF9467_RS20750 or HMPREF9467_RS13760 or WP_003525912.1 or HMPREF9467_RS02795) or HMPREF9467_RS20420

3. cyclic 2,3-diphosphoglycerate synthase
   2,3-bisphosphonato-D-glycerate(5-) + ATP + H+ ⇌ ADP + Cyclic 2,3-bisphospho-D-glycerate + phosphate  (cytosol)
   Genes: WP_002586320.1 or HMPREF9467_RS11260

4. 2-Deoxyribonucleoside triphosphate:oxydized-thioredoxin 2-oxidoreductase
   2-Deoxyribonucleoside triphosphate + H2O + Oxidized thioredoxin ⇌ Ribonucleoside triphosphate + Reduced thioredoxin  (cytosol)
   Genes: WP_002587002.1 or WP_002585204.1

5. D-Glyceraldehyde 3-phosphate phosphatase
   L-arginine + Glyceraldehyde 3-phosphate ⇌ H+ + L-N2-(2-Carboxyethyl)arginine + phosphate  (cytosol)
   Genes: HMPREF9467_RS23340 or WP_002583915.1 or WP_002585037.1 or HMPREF9467_RS02935

6. alcohol:NAD+ oxidoreductase
   2-Hydroxymethylnaphthalene + NAD+ ⇌ 2-Naphthaldehyde + H+ + NADH  (cytosol)
   Genes: HMPREF9467_RS23080 or WP_002585977.1 or HMPREF9467_RS23320 or WP_002583250.1 or WP_003525956.1 or HMPREF9467_RS17975 or HMPREF9467_RS23085 or HMPREF9467_RS07940 or WP_003526532.1 or HMPREF9467_RS21040

7. alcohol:NAD+ oxidoreductase
   1-Hydroxymethylnaphthalene + NAD+ ⇌ 1-Naphthaldehyde + H+ + NADH  (cytosol)
   Genes: HMPREF9467_RS23320 or WP_002585977.1 or HMPREF9467_RS23080 or HMPREF9467_RS21040 or WP_003526532.1 or HMPREF9467_RS07940 or HMPREF9467_RS23085 or HMPREF9467_RS17975 or WP_003525956.1 or WP_002583250.1

8. primary_alcohol:NAD+ oxidoreductase
   Primary alcohol + NAD+ ⇌ Aldehyde + H+ + NADH  (cytosol)
   Genes: WP_003525956.1 or HMPREF9467_RS17975 or WP_002583250.1 or HMPREF9467_RS23085 or HMPREF9467_RS07940 or HMPREF9467_RS21040 or WP_003526532.1 or HMPREF9467_RS23080 or WP_002585977.1 or HMPREF9467_RS23320

9. Aldehyde:oxygen oxidoreductase
   Aldehyde + H2O + O2 → R total + Hydrogen peroxide + H+  (cytosol)
   Genes: WP_002593246.1

10. [Acetyl-CoA carboxylase] phosphate phosphohydrolase
   [Acetyl-CoA carboxylase] phosphate + H2O ⇌ [Acetyl-CoA carboxylase] + H+ + phosphate  (cytosol)
   Genes: WP_002584477.1

11. Secondary_alcohol:NAD+ oxidoreductase
   Secondary alcohol + NAD+ ⇌ H+ + Ketone + NADH  (cytosol)
   Genes: WP_003526532.1 or HMPREF9467_RS21040 or HMPREF9467_RS07940 or HMPREF9467_RS23085 or WP_002583250.1 or HMPREF9467_RS17975 or WP_003525956.1 or HMPREF9467_RS23320 or WP_002585977.1 or HMPREF9467_RS23080

12. (S)-Methylmalonate Semialdehyde:Oxygen Oxidoreductase Valine, Leucine And Isoleucine Degradation, EC 1.2.3.1
   Methylmalonate + Hydrogen peroxide + H+ ⇌ 2-methyl-3-oxopropanoate + H2O + O2  (cytosol)
   Genes: WP_002593246.1

Genes: WP_003525383.1, WP_002593246.1, HMPREF9467_RS20760, HMPREF9467_RS01370, HMPREF9467_RS00520, HMPREF9467_RS20750, HMPREF9467_RS13760, WP_003525912.1, HMPREF9467_RS02795, HMPREF9467_RS20420, WP_002586320.1, HMPREF9467_RS11260, WP_002587002.1, WP_002585204.1, HMPREF9467_RS23340, WP_002583915.1, WP_002585037.1, HMPREF9467_RS02935, HMPREF9467_RS23080, WP_002585977.1, HMPREF9467_RS23320, WP_002583250.1, WP_003525956.1, HMPREF9467_RS17975, HMPREF9467_RS23085, HMPREF9467_RS07940, WP_003526532.1, HMPREF9467_RS21040, WP_002584477.1

Subsystem: Miscellaneous